# Benzoate degradation - Arthrobacter sp. FB24
KEGG pathway art00362
Organism: Arthrobacter sp. FB24 (Prokaryotes > Bacteria > Actinomycetota > Arthrobacter)
Genes are placed on KEGG's reference pathway by orthology. The organism may not use every step.
Class: Metabolism > Xenobiotics biodegradation and metabolism

## Catechol ortho-cleavage, catechol => 3-oxoadipate (module M00568, partly present)
Step 1: Catechol => cis,cis-Muconate. Catechol + Oxygen <=> cis,cis-Muconate (R00817, EC 1.13.11.1). Catalysed by catechol 1,2-dioxygenase: Arth_1933.
Step 2: cis,cis-Muconate <=> (S)-5-Oxo-2,5-dihydrofuran-2-acetate. Reaction R06989. No gene is listed for this step.
Step 3: (S)-5-Oxo-2,5-dihydrofuran-2-acetate <=> 2-Oxo-2,3-dihydrofuran-5-acetate (R06990, EC 5.3.3.4). Catalysed by muconolactone D-isomerase: Arth_1932.
Step 4: 2-Oxo-2,3-dihydrofuran-5-acetate => 3-Oxoadipate. 2-Oxo-2,3-dihydrofuran-5-acetate + H2O <=> 3-Oxoadipate (R02991, EC 3.1.1.24). Catalysed by 3-oxoadipate enol-lactonase: Arth_4075.

## Further reactions
Cyclohexane-1-carboxylate => trans-4-Hydroxycyclohexanecarboxylate. Cyclohexane-1-carboxylate + 2 Reduced ferredoxin + Oxygen + 2 H+ <=> trans-4-Hydroxycyclohexanecarboxylate + 2 Oxidized ferredoxin + H2O (R13327, EC 1.14.15.40). Catalysed by 3-phenylpropionate/trans-cinnamate dioxygenase ferredoxin reductase component: Arth_1249, Arth_1999, Arth_2728; ferredoxin, 2Fe-2S: Arth_1998.
4-Oxocyclohexanecarboxylate => 4-Oxocyclohex-2-ene-1-carboxylate. 4-Oxocyclohexanecarboxylate + Oxygen <=> 4-Oxocyclohex-2-ene-1-carboxylate + Hydrogen peroxide (R13285, EC 1.17.3.5). Catalysed by 4-oxocyclohexanecarboxylate 2-dehydrogenase: Arth_2287.
Catechol => 2-Hydroxymuconate semialdehyde. Catechol + Oxygen <=> 2-Hydroxymuconate semialdehyde (R00816, EC 1.13.11.2). Catalysed by catechol 2,3-dioxygenase: Arth_2485.
2-Maleylacetate => 3-Oxoadipate. 3-Oxoadipate + NAD+ <=> 2-Maleylacetate + NADH + H+ (R02988, EC 1.3.1.32). Catalysed by maleylacetate reductase: Arth_1936.
3-Oxoadipate => 3-Oxoadipyl-CoA. Succinyl-CoA + 3-Oxoadipate <=> Succinate + 3-Oxoadipyl-CoA (R02990, EC 2.8.3.6). Catalysed by 3-oxoadipate CoA-transferase, alpha subunit: Arth_4072; 3-oxoadipate CoA-transferase, beta subunit: Arth_4071.
3-Oxoadipyl-CoA => Succinyl-CoA + Acetyl-CoA. Succinyl-CoA + Acetyl-CoA <=> CoA + 3-Oxoadipyl-CoA (R00829, EC 2.3.1.16). Catalysed by acetyl-CoA acyltransferase: Arth_1655.
2-Maleylacetate => 3-Oxoadipate. 3-Oxoadipate + NADP+ <=> 2-Maleylacetate + NADPH + H+ (R02989, EC 1.3.1.32). Catalysed by maleylacetate reductase: Arth_1936.
3,4-Dihydroxybenzoate => 3-Carboxy-cis,cis-muconate. 3,4-Dihydroxybenzoate + Oxygen <=> 3-Carboxy-cis,cis-muconate (R01631, EC 1.13.11.3). Catalysed by protocatechuate 3,4-dioxygenase, alpha subunit: Arth_4077; protocatechuate 3,4-dioxygenase, beta subunit: Arth_4078.
3-Carboxy-cis,cis-muconate => 2-Carboxy-2,5-dihydro-5-oxofuran-2-acetate. 2-Carboxy-2,5-dihydro-5-oxofuran-2-acetate <=> 3-Carboxy-cis,cis-muconate (R03307, EC 5.5.1.2). Catalysed by 3-carboxy-cis,cis-muconate cycloisomerase: Arth_4076.
2-Carboxy-2,5-dihydro-5-oxofuran-2-acetate <=> 2-Oxo-2,3-dihydrofuran-5-acetate. 2-Carboxy-2,5-dihydro-5-oxofuran-2-acetate <=> 2-Oxo-2,3-dihydrofuran-5-acetate + CO2 (R03470, EC 4.1.1.44). Catalysed by 4-carboxymuconolactone decarboxylase: Arth_4074.
Parapyruvate => Pyruvate. Parapyruvate <=> 2 Pyruvate (R00008, EC 4.1.3.17). Catalysed by 4-hydroxy-4-methyl-2-oxoglutarate aldolase: Arth_4375.
4-Hydroxybenzoate <=> 3,4-Dihydroxybenzoate. 4-Hydroxybenzoate + Oxygen + NADPH + H+ <=> 3,4-Dihydroxybenzoate + NADP+ + H2O (R01298, EC 1.14.13.2). Catalysed by p-hydroxybenzoate 3-monooxygenase: Arth_4043.
3-Oxopimeloyl-CoA => Glutaryl-CoA. 3-Oxopimeloyl-CoA + CoA <=> Glutaryl-CoA + Acetyl-CoA (R05586, EC 2.3.1.16). Catalysed by acetyl-CoA acyltransferase: Arth_1655.
Glutaryl-CoA => Crotonoyl-CoA. Glutaryl-CoA + Electron-transferring flavoprotein <=> Crotonoyl-CoA + Reduced electron-transferring flavoprotein + CO2 (R02488, EC 1.3.8.6). Catalysed by glutaryl-CoA dehydrogenase: Arth_0434, Arth_0610, Arth_1365, Arth_3055, Arth_3822.
Crotonoyl-CoA => (S)-3-Hydroxybutanoyl-CoA. (S)-3-Hydroxybutanoyl-CoA <=> Crotonoyl-CoA + H2O (R03026, EC 4.2.1.17). Catalysed by enoyl-CoA hydratase: Arth_0423.
(S)-3-Hydroxybutanoyl-CoA => Acetoacetyl-CoA. (S)-3-Hydroxybutanoyl-CoA + NADP+ <=> Acetoacetyl-CoA + NADPH + H+ (R01976, EC 1.1.1.157). Catalysed by 3-hydroxybutyryl-CoA dehydrogenase: Arth_0886, Arth_3266.
Acetoacetyl-CoA => Acetyl-CoA. 2 Acetyl-CoA <=> CoA + Acetoacetyl-CoA (R00238, EC 2.3.1.16, 2.3.1.9). Catalysed by acetyl-CoA C-acetyltransferase: Arth_0489, Arth_1160, Arth_2110, Arth_2144, Arth_2986; acetyl-CoA acyltransferase: Arth_1655.
4-Methoxybenzoate => 4-Hydroxybenzoate. 4-Methoxybenzoate + Reduced acceptor + Oxygen <=> 4-Hydroxybenzoate + Formaldehyde + Acceptor + H2O (R01306, EC 1.14.99.15). Catalysed by 4-methoxybenzoate monooxygenase (O-demethylating): Arth_1727.
3-Hydroxybenzoate => 2,5-Dihydroxybenzoate. 3-Hydroxybenzoate + Oxygen + NADH + H+ <=> 2,5-Dihydroxybenzoate + NAD+ + H2O (R02589, EC 1.14.13.24). Catalysed by 3-hydroxybenzoate 6-monooxygenase: Arth_2055.
2-Hydroxy-2-hydropyrone-4,6-dicarboxylate => 2-Pyrone-4,6-dicarboxylate. 2-Hydroxy-2-hydropyrone-4,6-dicarboxylate + NAD+ <=> 2-Pyrone-4,6-dicarboxylate + NADH + H+ (R04278, EC 1.1.1.312). Catalysed by 2-hydroxy-4-carboxymuconate semialdehyde hemiacetal dehydrogenase: Arth_4372.
2-Pyrone-4,6-dicarboxylate => (1E)-4-Oxobut-1-ene-1,2,4-tricarboxylate. 2-Pyrone-4,6-dicarboxylate + H2O <=> (1E)-4-Oxobut-1-ene-1,2,4-tricarboxylate (R04277, EC 3.1.1.57). Catalysed by 2-pyrone-4,6-dicarboxylate lactonase: Arth_4374.
(1E)-4-Oxobut-1-ene-1,2,4-tricarboxylate => 4-Carboxy-4-hydroxy-2-oxoadipate. 4-Carboxy-4-hydroxy-2-oxoadipate <=> (1E)-4-Oxobut-1-ene-1,2,4-tricarboxylate + H2O (R04478, EC 4.2.1.83). Catalysed by 4-oxalmesaconate hydratase: Arth_4376.
4-Carboxy-4-hydroxy-2-oxoadipate <=> Oxaloacetate + Pyruvate (R00350, EC 4.1.3.17). Catalysed by 4-hydroxy-4-methyl-2-oxoglutarate aldolase: Arth_4375.
2-Hydroxy-2-hydropyrone-4,6-dicarboxylate => 2-Pyrone-4,6-dicarboxylate. 2-Hydroxy-2-hydropyrone-4,6-dicarboxylate + NADP+ <=> 2-Pyrone-4,6-dicarboxylate + NADPH + H+ (R04279, EC 1.1.1.312). Catalysed by 2-hydroxy-4-carboxymuconate semialdehyde hemiacetal dehydrogenase: Arth_4372.
3-Sulfocatechol => 2-Hydroxymuconate. 3-Sulfocatechol + Oxygen + H2O <=> 2-Hydroxymuconate + Sulfite (R07795, EC 1.13.11.2). Catalysed by catechol 2,3-dioxygenase: Arth_2485.

## Compounds on the reference map, across all species
Pyruvate; Acetyl-CoA; Oxaloacetate; Acetaldehyde; Catechol; Succinyl-CoA; Phenol; 4-Hydroxybenzoate; Benzoate; 2,3-Dihydroxybenzoate; 3,4-Dihydroxybenzoate; Acetoacetyl-CoA; Benzoyl-CoA; Glutaryl-CoA; Hydroquinone; 3-Hydroxybenzoate; 2-Hydroxy-2,4-pentadienoate; 2,5-Dihydroxybenzoate; 2-Hydroxymuconate semialdehyde; 3-Oxoadipate; Crotonoyl-CoA; Pimeloyl-CoA; (S)-3-Hydroxybutanoyl-CoA; 3-Carboxy-cis,cis-muconate; 2-Carboxy-2,5-dihydro-5-oxofuran-2-acetate; Benzene; Resorcinol; 2-Maleylacetate; 3-Oxoadipyl-CoA; Glutaconyl-1-CoA; cis,cis-Muconate; 2-Hydroxymuconate; 4-Methoxybenzoate; Benzene-1,2,4-triol; 4-Hydroxybenzoyl-CoA; gamma-Oxalocrotonate; 2-Oxo-2,3-dihydrofuran-5-acetate; 4-Hydroxy-2-oxopentanoate; 2-Pyrone-4,6-dicarboxylate; 3-Hydroxy-cis,cis-muconate; 4-Oxocyclohexanecarboxylate; cis-1,2-Dihydrobenzene-1,2-diol; 4-Carboxy-4-hydroxy-2-oxoadipate; (1E,3E)-4-Hydroxybuta-1,3-diene-1,2,4-tricarboxylate; trans-4-Hydroxycyclohexanecarboxylate; (1E)-4-Oxobut-1-ene-1,2,4-tricarboxylate; 3-Carboxy-2-hydroxymuconate semialdehyde; 4-Carboxy-2-hydroxymuconate semialdehyde; 3-Carboxy-2,5-dihydro-5-oxofuran-2-acetate; 2-Hydroxy-2-hydropyrone-4,6-dicarboxylate; Parapyruvate; 4-Methylene-2-oxoglutarate; (1R,6S)-1,6-Dihydroxycyclohexa-2,4-diene-1-carboxylate; Cyclohexa-1,5-diene-1-carbonyl-CoA; 2-Aminobenzenesulfonate; 3-Sulfocatechol; 3-Hydroxypimeloyl-CoA; 3-Oxopimeloyl-CoA; 6-Carboxyhex-2-enoyl-CoA; 6-Hydroxycyclohex-1-ene-1-carbonyl-CoA; Cyclohexa-2,5-diene-1-carbonyl-CoA; Cyclohexa-1,4-diene-1-carbonyl-CoA; Cyclohex-1-ene-1-carbonyl-CoA; 2-Hydroxycyclohexane-1-carbonyl-CoA; 2-Oxocyclohexane-1-carbonyl-CoA; 6-Oxocyclohex-1-ene-1-carbonyl-CoA; Cyclohexane-1-carboxylate; Cyclohexane-1-carbonyl-CoA; 5-Carboxy-2-pentenoyl-CoA; (S)-5-Oxo-2,5-dihydrofuran-2-acetate; 3,4-Didehydroadipyl-CoA; 3,4-Didehydroadipyl-CoA semialdehyde; 2,3-Epoxy-2,3-dihydrobenzoyl-CoA; 2,6-Dihydroxybenzoate; cis-4-Hydroxycyclohexane-1-carboxylate; 4-Oxocyclohex-2-ene-1-carboxylate; 4-Oxocyclohex-2,5-dienecarboxylate

## Related pathways
Glycolysis / Gluconeogenesis; Citrate cycle (TCA cycle); Tyrosine metabolism; Phenylalanine metabolism; Chlorocyclohexane and chlorobenzene degradation; Aminobenzoate degradation; Folate biosynthesis
